Folate biosynthesis in Ligilactobacillus ruminis
Subsystem of Lactobacillus ruminis strain PEL65 (Tjmoutinho/Lactobacillus), a genome-scale metabolic model of Ligilactobacillus ruminis. It holds 4 reactions and 2 genes.
The model file names no subsystems; reactions are grouped by the subsystem or pathway that their identifiers have in BiGG, VMH, KEGG or MetaCyc, so a group may be only a fragment of its pathway.

1. 2-amino-4-hydroxy-6-hydroxymethyl-7,8-dihydropteridine-diphosphate:4-aminobenzoate 2-amino-4-hydroxydihydropteridine-6-methenyltransferase, EC 2.5.1.15
   ABEE + 2-Amino-4-hydroxy-6-hydroxymethyl-7-8-dihydropteridinediphosphate → PPi + H+ + Dihydropteroate  (cytosol)
   Genes: 1623_._14_._peg_._254

2. 2-amino-4-hydroxy-6-hydroxymethyl-7,8-dihydropteridine:4-aminobenzoate 2-amino-4-hydroxydihydropteridine-6-methenyltransferase, EC 2.5.1.15
   ABEE + 6-hydroxymethyl dihydropterin ⇌ H2O + Dihydropteroate  (cytosol)
   Genes: 1623_._14_._peg_._254

3. 7,8-dihydropteroate:L-glutamate ligase (ADP-forming), EC 6.3.2.12, 6.3.2.17
   ATP + L-Glutamate + Dihydropteroate → ADP + Phosphate + H+ + Dihydrofolate  (cytosol)
   Genes: 1623_._14_._peg_._2006 and 1623_._14_._peg_._2006

4. Tetrahydrofolate:L-glutamate gamma-ligase (ADP-forming), EC 6.3.2.17
   ATP + L-Glutamate + Tetrahydrofolate → ADP + Phosphate + H+ + THF-L-glutamate  (cytosol)
   Genes: 1623_._14_._peg_._2006 and 1623_._14_._peg_._2006

Genes: 1623_._14_._peg_._254, 1623_._14_._peg_._2006